Glutathione metabolism in Saccharomyces cerevisiae S288C
Subsystem of Model Exported from COBRA Toolbox (hongzhonglu/yeast_GEM_multi_omics_analysis), a genome-scale metabolic model of Saccharomyces cerevisiae S288C. It holds 10 reactions and 17 genes.

1. glutathione peroxidase, mitochondria (r_0484)
   2 glutathione + hydrogen peroxide => glutathione disulfide + 2 H2O  (cytoplasm)
   Genes: GRX5
   Note: rxnDirection curated (PR #227)

2. hydrogen peroxide reductase (thioredoxin) (r_0552)
   H+ + hydrogen peroxide + TRX1 => 2 H2O + TRX1 disulphide  (cytoplasm)
   Genes: (TRX2 and AHP1) or (TRX1 and AHP1)
   Note: MetaNetX ID curated (PR #220) | model.S(608,437) curated (PR #222)

3. thioredoxin (r_1037)
   H+ + hydrogen peroxide + TRX1 => 2 H2O + TRX1 disulphide  (cytoplasm)
   Genes: (TRX2 and DOT5) or (DOT5 and TRX1)
   Note: MetaNetX ID curated (PR #220) | model.S(607,795) curated (PR #222)

4. thioredoxin reductase (NADPH) (r_1038)
   NADPH + TRX1 disulphide => NADP(+) + TRX1  (cytoplasm)
   Genes: (TRR1 and TRX2) or (TRR1 and TRX1) or TRR1
   Note: alternative MetaNetX ID MNXR137353 (PR #220) | model.S(601,796) curated (PR #222)

5. Glutathione S-transferase 1 (EC 2.5.1.18) (GST-I) (r_4199)
   RX + glutathione <=> HX + R-S-glutathione  (cytoplasm)
   Genes: GTT1
   Note: added after new annotation (PR #142) | MetaNetX ID curated (PR #220)

6. L-cysteinylglycine dipeptidase (r_4214)
   H2O + L-cysteinylglycine <=> L-cysteine + L-glycine  (cytoplasm)
   Genes: DUG1
   Note: added after new annotation (PR #142)

7. glutathione synthetase (r_0485)
   ATP + L-gamma-glutamyl-L-cysteine + L-glycine => ADP + glutathione + H+ + phosphate  (cytoplasm)
   Genes: GSH2

8. glutathione peridoxase (r_0483)
   2 glutathione + hydrogen peroxide => glutathione disulfide + 2 H2O  (cytoplasm)
   Genes: URE2 or GPX2 or GRX1 or GRX2 or HYR1 or GPX1
   Note: rxnDirection curated (PR #227)

9. Cys-Gly metallodipeptidase DUG1 (EC 3.4.13.-) (Deficient in utilization of glutathione protein 1) (GSH degradosomal complex subunit DUG1) (r_4215)
   H2O + R-S-Cysteinylglycine <=> L-glycine + S-Substituted L-cysteine  (cytoplasm)
   Genes: DUG1
   Note: added after new annotation (PR #142)

10. S-adenosylmethioninamine:cadaverine 3-aminopropyltransferase (r_4752)
   S-adenosylmethioninamine + cadaverine => 5'-S-methyl-5'-thioadenosine + H+ + aminopropylcadaverine  (cytoplasm)
   Genes: SPE3 or SPE4
   Note: New rxns from databases curation (PR #304)

Genes: URE2, GPX2, GRX1, GRX2, HYR1, GPX1, GRX5, GSH2, TRX2, AHP1, TRX1, DOT5, TRR1, GTT1, DUG1, SPE3, SPE4